E3M09 (sirno/niche_expansion_data): Amino Acid Metabolism
Organism: an organism or community that the file does not name
4 reactions and 5 genes.
The model file names no subsystems; reactions are grouped by the subsystem or pathway that their identifiers have in BiGG, VMH, KEGG or MetaCyc, so a group may be only a fragment of its pathway.

reaction | equation | compartment | EC | gene rule | PMID
Carboxyspermidine dehydrogenase | L-Aspartate 4-semialdehyde + H+ + NADPH + Putrescine -> H2O + NADP+ + Carboxyspermidine | cytosol | 1.5.1.43 | SEED_fig_6666666_304732_peg_1550 | -
Carboxynorspermidine decarboxylase | H+ + Carboxyspermidine -> CO2 + Spermidine | cytosol | 4.1.1.96 | SEED_fig_6666666_304732_peg_1549 | -
Ornithine transacetylase | N2-Acetyl-L-ornithine + L-Glutamate <-> N-Acetyl-L-glutamate + Ornithine | cytosol | 2.3.1.35 | SEED_fig_6666666_304732_peg_2010 or SEED_fig_6666666_304732_peg_724 | -
Phosphoserine:homoserine phosphotransferase | L-Homoserine + O-Phospho-L-serine -> O-Phospho-L-homoserine + L-Serine | cytosol | - | SEED_fig_6666666_304732_peg_2923 | -